# De Novo Triacylglycerol Biosynthesis TG(a-25:0/i-17:0/14:0) (PW148814)

Organism: Mus musculus
Category: Metabolic
Propagated by homology from PW040310

## Summary
A triglyceride (TG, triacylglycerol, TAG, or triacylglyceride) is an ester derived from glycerol and three fatty acids. Triglycerides are the main constituents of body fat in humans and other animals, as well as vegetable fat. They are also present in the blood to enable the bidirectional transference of adipose fat and blood glucose from the liver, and are a major component of human skin oils. (Wikipedia) De novo biosynthesis of triglycerides is also known as the phosphatidic acid pathway, and it is mainly associated with the liver and adipose tissue. All membrane-localized enzymes are coloured dark green in the image. First, dihydroxyacetone phosphate (or glycerone phosphate) from glycolysis is used by the cytosolic enzyme glycerol-3-phosphate dehydrogenase [NAD(+)] to synthesize sn-glycerol 3-phosphate. Second, the mitochondrial outer membrane enzyme glycerol-3-phosphate acyltransferase esterifies an acyl-group to the sn-1 position of sn-glycerol 3-phosphate to form 1-acyl-sn-glycerol 3-phosphate (lysophosphatidic acid or LPA). The next three steps are localized to the endoplasmic reticulum membrane. The enzyme 1-acyl-sn-glycerol-3-phosphate acyltransferase converts LPA into phosphatidic acid (1,2-diacyl-sn-glycerol 3-phosphate) by esterifying an acyl-group to the sn-2 position of the glycerol backbone. Next, magnesium-dependent phosphatidate phosphatase catalyzes the conversion of phosphatidic acid into diacylglycerol. Last, the enzyme diacylglycerol O-acyltransferase synthesizes triacylglycerol from diacylglycerol and a fatty acyl-CoA.

## Reactions among these elements
1. Dihydroxyacetone phosphate + NADH => Glycerol 3-phosphate + NAD; catalysed by Glycerol-3-phosphate dehydrogenase [NAD(+)], cytoplasmic (Gpd1)
2. Anteisopentacosanoyl-CoA + Glycerol 3-phosphate => Coenzyme A + LysoPA(a-25:0/0:0); catalysed by Glycerol-3-phosphate acyltransferase (Gpam)
3. LysoPA(a-25:0/0:0) + Isoheptadecanoyl-CoA => Coenzyme A + PA(a-25:0/i-17:0); catalysed by 1-Acyl-sn-glycerol-3-phosphate acyltransferase (Agpat2)
4. PA(a-25:0/i-17:0) + Water => DG(a-25:0/i-17:0/0:0) + Phosphate; catalysed by Phosphatidate phosphatase (Lpin1)
5. DG(a-25:0/i-17:0/0:0) + Tetradecanoyl-CoA  => TG(a-25:0/i-17:0/14:0) + Coenzyme A; catalysed by Diacylglycerol O-acyltransferase

## Proteins
Glycerol-3-phosphate dehydrogenase [NAD(+)], cytoplasmic (Gpd1, P13707)

## Metabolites
Anteisopentacosanoyl-CoA; Coenzyme A; DG(a-25:0/i-17:0/0:0); Dihydroxyacetone phosphate; Glycerol 3-phosphate; Hydrogen Ion; Isoheptadecanoyl-CoA; LysoPA(a-25:0/0:0); NAD; NADH; PA(a-25:0/i-17:0); Phosphate; Tetradecanoyl-CoA ; TG(a-25:0/i-17:0/14:0); Water